Fermentations: Mixed acid in Paraburkholderia xenovorans LB400
Subsystem of Burkholderia_xenovorans_LB400_SEED_model (yw595/SEED), a genome-scale metabolic model of Paraburkholderia xenovorans LB400. It holds 3 reactions and 13 genes.

1. ATP:acetate phosphotransferase, EC 2.7.2.15
   ATP + Acetate + H+ <=> ADP + Acetylphosphate  (cytosol)
   Genes: (peg.1444) or (peg.4545) or (peg.6816)

2. Ethanol:NAD+ oxidoreductase, EC 1.1.1.1
   NAD + Ethanol <=> NADH + H+ + Acetaldehyde  (cytosol)
   Genes: (peg.1530) or (peg.2057) or (peg.3599) or (peg.3836) or (peg.4534) or (peg.4715) or (peg.5313) or (peg.6206) or (peg.917)

3. Orthophosphate:oxaloacetate carboxyl-lyase (phosphorylating), EC 4.1.1.31
   Phosphate + Oxaloacetate + 2 H+ <=> H2O + CO2 + Phosphoenolpyruvate  (cytosol)
   Genes: peg.243